AGORA2 Salmonella enterica subsp enterica serovar Enteritidis str CDC 2010K 1455: Purine synthesis
Organism: Salmonella enterica subsp enterica serovar Enteritidis str CDC 2010K 1455
13 reactions and 12 genes.

reaction | equation | compartment | EC | gene rule | PMID
adenylsuccinate lyase | N6-(1,2-Dicarboxyethyl)-AMP <-> AMP + Fumarate | cytosol | 4.3.2.2 | SEEE1455_RS42395 | -
adenylosuccinate lyase | (S)-2-[5-Amino-1-(5-phospho-D-ribosyl)imidazole-4-carboxamido]succinate <-> 5-Amino-1-(5-Phospho-D-ribosyl)imidazole-4-carboxamide + Fumarate | cytosol | 4.3.2.2 | SEEE1455_RS42395 | -
Phosphoribosylaminoimidazolecarboxamide Formyltransferase | 10-Formyltetrahydrofolate + 5-Amino-1-(5-Phospho-D-ribosyl)imidazole-4-carboxamide <-> 5-Formamido-1-(5-phospho-D-ribosyl)imidazole-4-carboxamide + 5,6,7,8-Tetrahydrofolate | cytosol | 2.1.2.3 | 886724.3.4238_12.peg | -
IMP Cyclohydrolase | H2O + IMP <-> 5-Formamido-1-(5-phospho-D-ribosyl)imidazole-4-carboxamide | cytosol | 2.1.2.3, 3.5.4.10 | 886724.3.4238_12.peg | -
Glutamine Phosphoribosyldiphosphate Amidotransferase | L-glutamine + H2O + 5-Phospho-alpha-D-ribose 1-diphosphate -> L-glutamate + Diphosphate + 5-Phospho-beta-D-ribosylamine | cytosol | 2.4.2.14 | 886724.3.3689.peg | -
phosphoribosylglycinamide synthetase | ATP + Glycine + 5-Phospho-beta-D-ribosylamine -> ADP + N1-(5-Phospho-D-ribosyl)glycinamide + H+ + phosphate | cytosol | 6.3.4.13 | 886724.3.4239.peg | -
phosphoribosylglycinamide formyltransferase, irreversible | 10-Formyltetrahydrofolate + N1-(5-Phospho-D-ribosyl)glycinamide -> N2-Formyl-N1-(5-phospho-D-ribosyl)glycinamide + H+ + 5,6,7,8-Tetrahydrofolate | cytosol | 2.1.2.2 | 886724.3.1948_4.peg or 886724.3.3835_3.peg | -
Phosphoribosylformylglycinamidine Synthase | ATP + N2-Formyl-N1-(5-phospho-D-ribosyl)glycinamide + L-glutamine + H2O -> ADP + 2-(Formamido)-N1-(5-phospho-D-ribosyl)acetamidine + L-glutamate + H+ + phosphate | cytosol | 6.3.5.3 | 886724.3.124_5_6.peg or 886724.3.124_5_6.peg | -
phosphoribosylaminoimidazole synthase | ATP + 2-(Formamido)-N1-(5-phospho-D-ribosyl)acetamidine -> ADP + 5-amino-1-(5-phospho-D-ribosyl)imidazole + 2 H+ + phosphate | cytosol | 6.3.3.1 | 886724.3.3834_8.peg | -
Phosphoribosylaminoimidazole carboxylase | 5-amino-1-(5-phospho-D-ribosyl)imidazole + ATP + Bicarbonate -> 5-amino-1-(5-phospho-D-ribosyl)imidazole-4-carboxylate + ADP + H+ + phosphate | cytosol | 4.1.1.21 | 886724.3.4409_15.peg | -
phosphoribosylaminoimidazolesuccinocarboxamide synthase | 5-amino-1-(5-phospho-D-ribosyl)imidazole-4-carboxylate + L-aspartate + ATP -> (S)-2-[5-Amino-1-(5-phospho-D-ribosyl)imidazole-4-carboxamido]succinate + ADP + H+ + phosphate | cytosol | 6.3.2.6 | 886724.3.3819_10.peg | -
GAR transformylase-T | ATP + Formate + N1-(5-Phospho-D-ribosyl)glycinamide -> ADP + N2-Formyl-N1-(5-phospho-D-ribosyl)glycinamide + H+ + phosphate | cytosol | 2.1.2.- | SEEE1455_RS33015 | -
Insosine Kinase | ATP + Inosine -> ADP + H+ + IMP | cytosol | 2.7.1.73 | SEEE1455_RS44635 | -

Genes: SEEE1455_RS42395, 886724.3.4238_12.peg, 886724.3.4409_15.peg, 886724.3.1948_4.peg, 886724.3.3835_3.peg, SEEE1455_RS33015, 886724.3.3689.peg, SEEE1455_RS44635, 886724.3.4239.peg, 886724.3.3834_8.peg, 886724.3.3819_10.peg, 886724.3.124_5_6.peg